A KEGG organism pathway
Organism: Paenibacillus sp. RUD330 (Prokaryotes > Bacteria > Bacilli > Paenibacillus)
Projected from a reference pathway through KEGG orthologs, so not all of it need apply to this organism.
Only part of this genome's gene assignments is listed here.

Reactions
* Agmatine => Putrescine. Agmatine + H2O <=> Putrescine + Urea (R01157, EC 3.5.3.11). Catalysed by agmatinase: speB (CIC07_18055).
* (S)-1-Pyrroline-5-carboxylate <=> L-Proline. L-Proline + NADP+ <=> (S)-1-Pyrroline-5-carboxylate + NADPH + H+ (R01251, EC 1.5.1.2). Catalysed by pyrroline-5-carboxylate reductase: proC (CIC07_02930).
* (S)-1-Pyrroline-5-carboxylate <=> L-Proline. L-Proline + NAD+ <=> (S)-1-Pyrroline-5-carboxylate + NADH + H+ (R01248, EC 1.5.1.2). Catalysed by pyrroline-5-carboxylate reductase: proC.
* L-Arginine => L-Ornithine. L-Arginine + H2O <=> L-Ornithine + Urea (R00551, EC 3.5.3.1). Catalysed by arginase: rocF (CIC07_06090), rocF (CIC07_11940).
* L-1-Pyrroline-3-hydroxy-5-carboxylate => Hydroxyproline. Hydroxyproline + NAD+ <=> L-1-Pyrroline-3-hydroxy-5-carboxylate + NADH + H+ (R03291, EC 1.5.1.2). Catalysed by pyrroline-5-carboxylate reductase: proC.
* L-1-Pyrroline-3-hydroxy-5-carboxylate => Hydroxyproline. Hydroxyproline + NADP+ <=> L-1-Pyrroline-3-hydroxy-5-carboxylate + NADPH + H+ (R03293, EC 1.5.1.2). Catalysed by pyrroline-5-carboxylate reductase: proC.
* L-erythro-4-Hydroxyglutamate => (4R)-4-Hydroxy-2-oxoglutarate. D-Aspartate + (4R)-4-Hydroxy-2-oxoglutarate <=> Oxaloacetate + L-erythro-4-Hydroxyglutamate (R05053, EC 2.6.1.21). Catalysed by D-alanine transaminase: dat (CIC07_15625).
* Peptide => L-Proline. Peptide + H2O <=> L-Proline + Peptide (R00135, EC 3.4.11.5). Catalysed by proline iminopeptidase: CIC07_17770.

Name of this pathway: Arginine and proline metabolism - Paenibacillus sp. RUD330
KEGG pathway prud00330
Class: Metabolism > Amino acid metabolism
